Cholesterol metabolism in Ochrobactrum anthropi ATCC 49188
Subsystem of AGORA2 Ochrobactrum anthropi ATCC 49188, a genome-scale metabolic model of Ochrobactrum anthropi ATCC 49188, version 2.01. It holds 4 reactions and 3 genes.
Reactions are grouped by the subsystem they have in other AGORA2 strains.

reaction | equation | compartment | EC | gene rule | PMID
Dimethylallyltranstransferase | Dimethylallyl diphosphate + Isopentenyl diphosphate → Geranyl diphosphate + Diphosphate | cytoplasm | 2.5.1.1 | unknown genes and g.1468.peg.720 | -
Geranyltranstransferase | Geranyl diphosphate + Isopentenyl diphosphate → Farnesyl diphosphate + Diphosphate | cytoplasm | 2.5.1.10 | (g.1468.peg.720 and unknown genes or g.1468.peg.720 | -
Farnesyltranstransferase | Farnesyl diphosphate + Isopentenyl diphosphate → 2-trans,6-trans,10-trans-geranylgeranyl diphosphate(3-) + Diphosphate | cytoplasm | 2.5.1.29 | g.1468.peg.1918 | -
Farnesyltranstransferase (Trans, Trans, Cis-Geranylgeranyl Diphosphate-Generating) | Farnesyl diphosphate + Isopentenyl diphosphate → Diphosphate + trans,trans,cis-Geranylgeranyl diphosphate | cytoplasm | 2.5.1.- | g.1468.peg.1510 | -

Genes: g.1468.peg.720, g.1468.peg.1918, g.1468.peg.1510